# Cardiolipin Biosynthesis CL(18:0/22:5(4Z,7Z,10Z,13Z,16Z)/20:5(5Z,8Z,11Z,14Z,17Z)/18:4(6Z,9Z,12Z,15Z)) (SMP0651319)

Organism: Rattus norvegicus
Category: Metabolite Pathway / Metabolic

## Summary
Cardiolipin (CL) is an important component of the inner mitochondrial membrane where it constitutes about 20% of the total lipid composition. It is essential for the optimal function of numerous enzymes that are involved in mitochondrial energy metabolism (Wikipedia). Cardiolipin biosynthesis occurs mainly in the mitochondria, but there also exists an alternative synthesis route for CDP-diacylglycerol that takes place in the endoplasmic reticulum. This second route may supplement this pathway. All membrane-localized enzymes are coloured dark green in the image. First, dihydroxyacetone phosphate (or glycerone phosphate) from glycolysis is used by the cytosolic enzyme glycerol-3-phosphate dehydrogenase [NAD(+)] to synthesize sn-glycerol 3-phosphate. Second, the mitochondrial outer membrane enzyme glycerol-3-phosphate acyltransferase esterifies an acyl-group to the sn-1 position of sn-glycerol 3-phosphate to form 1-acyl-sn-glycerol 3-phosphate (lysophosphatidic acid or LPA). Third, the enzyme 1-acyl-sn-glycerol-3-phosphate acyltransferase converts LPA into phosphatidic acid (PA or 1,2-diacyl-sn-glycerol 3-phosphate) by esterifying an acyl-group to the sn-2 position of the glycerol backbone. PA is then transferred to the inner mitochondrial membrane to continue cardiolipin synthesis. Fourth, magnesium-dependent phosphatidate cytidylyltransferase catalyzes the conversion of PA into CDP-diacylglycerol. Fifth, CDP-diacylglycerol--glycerol-3-phosphate 3-phosphatidyltransferase synthesizes phosphatidylglycerophosphate (PGP). Sixth, phosphatidylglycerophosphatase and protein-tyrosine phosphatase dephosphorylates PGP to form phosphatidylglycerol (PG). Last, cardiolipin synthase catalyzes the synthesis of cardiolipin by transferring a phosphatidyl group from a second CDP-diacylglycerol to PG. It requires a divalent metal cation cofactor.

## References
PMID 15057822, PMID 22673903, PMID 15489334, PMID 15632090